Glycine and Serine Metabolism in an organism or community that the file does not name
Subsystem of bin_151 (msysbio/microbetag), a genome-scale metabolic model of an organism or community that the file does not name. It holds 11 reactions and 13 genes.
The model file names no subsystems; reactions are grouped by the subsystem or pathway that their identifiers have in BiGG, VMH, KEGG or MetaCyc, so a group may be only a fragment of its pathway.

1. D-serine dehydrogenase
   NADP+ + D-Serine ⇌ 2-Aminomalonate semialdehyde + H+ + NADPH  (cytosol)
   Genes: c_000001184650_2
   Rhea 30107, 30108; MetaNetX MNXR97797

2. L-serine dehydrogenase, EC 1.1.1.276
   NADP+ + L-Serine ⇌ 2-Aminomalonate semialdehyde + H+ + NADPH  (cytosol)
   Genes: c_000001184650_2
   Rhea 21596, 21597; KEGG R06126; MetaNetX MNXR101242

3. Phosphoglycerate dehydrogenase, EC 1.1.1.95
   3-Phospho-D-glycerate + NAD+ → 3-Phosphohydroxypyruvate + H+ + NADH  (cytosol)
   Genes: c_000000148928_6 or c_000000301245_2
   Rhea 12641, 12642; KEGG R01513; MetaNetX MNXR102527

4. Phosphoserine transaminase, EC 2.6.1.52
   3-Phosphohydroxypyruvate + L-Glutamate → 2-Oxoglutarate + O-Phospho-L-serine  (cytosol)
   Rhea 14329, 14330; KEGG R04173; MetaNetX MNXR103225

5. Phosphoserine phosphatase (L-serine), EC 3.1.3.3
   H2O + O-Phospho-L-serine → Phosphate + L-Serine  (cytosol)
   Genes: c_000000768762_1
   Rhea 21208, 21209; KEGG R00582; MetaNetX MNXR103260

6. Glycine hydroxymethyltransferase, reversible, EC 2.1.2.1
   L-Serine + 5,6,7,8-Tetrahydrofolate ⇌ Glycine + H2O + 5,10-Methylenetetrahydrofolate  (cytosol)
   Genes: c_000000446309_3
   Rhea 15481, 15482; KEGG R00945; MetaNetX MNXR100142

7. Glycine C-acetyltransferase, EC 2.3.1.29, 2.3.1.37
   Acetyl-CoA + Glycine ⇌ L-2-Amino-3-oxobutanoate + CoA  (cytosol)
   Genes: c_000000024093_15
   Rhea 20736, 20737; KEGG R00371; MetaNetX MNXR100313

8. L-serine deaminase, EC 4.3.1.15, 4.3.1.17, 4.3.1.19
   L-Serine → Ammonium + Pyruvate  (cytosol)
   Genes: c_000000041933_2 or (c_000000172331_3 and c_000001232753_1)
   Rhea 19169, 19170; KEGG R00220, R00223; MetaNetX MNXR104339

9. Sarcosine oxidase, EC 1.5.3.1
   H2O + O2 + Sarcosine → Formaldehyde + Glycine + Hydrogen peroxide  (cytosol)
   Genes: c_000000324020_1
   Rhea 13313, 13314; KEGG R00610; MetaNetX MNXR104272

10. D-serine deaminase, EC 4.3.1.18
   D-Serine → Ammonium + Pyruvate  (cytosol)
   Genes: c_000000906742_2
   Rhea 13977, 13978; KEGG R00221; MetaNetX MNXR104338

11. L-threonine dehydrogenase, EC 1.1.1.103
   NAD+ + L-Threonine → L-2-Amino-3-oxobutanoate + H+ + NADH  (cytosol)
   Genes: c_000000024093_16 or c_000000903324_2
   Rhea 13161, 13162; KEGG R01465; MetaNetX MNXR103402